Reduced_model_CF_ZeLa_P4_Bio146 (LewisLabUCSD/iCHO3K): FATTY ACID METABOLISM (part 6 of 7)
Organism: an organism or community that the file does not name
1243 reactions and 123 genes.

reaction | equation | compartment | EC | gene rule | PMID
3HDHDMNm: 3-hydroxyacyl-CoA dehydrogenase (dimethyl-nonanoyl-CoA) | NAD+ + 3(s)-hydroxy-4(r),8-dimethyl-nonanoyl-coa => H+ + NADH + 3-oxo-4(r),8-dimethyl-nonanoyl-coa | mitochondrion | - | Hadha | -
ACACTDMNm: acetyl-CoA C-acyltransferase (dimethyl-nonanoyl-CoA) | CoA + 3-oxo-4(r),8-dimethyl-nonanoyl-coa => acetyl-coa + 2,6 dimethylheptanoyl-coa | mitochondrion | - | Acaa2 or Hadhb | -
AMACRDMHPm: alpha-Methylacyl-CoA racemase (dimethyl-heptanoyl-CoA) | 2,6 dimethylheptanoyl-coa <=> 2(s),6-dimethyl-heptanoyl-coa | mitochondrion | - | LOC100758278 | -
ACOADDMHPm: acyl-CoA dehydrogenase (dimethyl-heptanoyl-CoA) | FAD + 2(s),6-dimethyl-heptanoyl-coa => FADH2 + 2,6-dimethyl-trans-2-heptenoyl coenzyme a | mitochondrion | - | Acadl or Acadvl or Acad9 | -
3HADDMHPm: 3-hydroxyacyl-CoA dehydratase (dimethyl-heptanoyl-CoA) | h2o + 2,6-dimethyl-trans-2-heptenoyl coenzyme a <=> 3(s)-hydroxy-2(s),6-dimethyl-heptanoyl-coa | mitochondrion | - | Hadha | -
3HDHDMHPm: 3-hydroxyacyl-CoA dehydrogenase (dimethyl-heptanoyl-CoA) | NAD+ + 3(s)-hydroxy-2(s),6-dimethyl-heptanoyl-coa => H+ + NADH + 3-oxo-(2s)-methylisocapryloyl-coa | mitochondrion | - | Hadha | -
PCACTDMHPm: acetyl-CoA C-acyltransferase (dimethyl-heptanoyl-CoA) | CoA + 3-oxo-(2s)-methylisocapryloyl-coa => propanoyl-coa + 4-methyl-pentanoyl-coa | mitochondrion | - | Scp2 or Scp2d1 | -
ACOADMPm: acyl-CoA dehydrogenase (methyl-pentanoyl-CoA) | FAD + 4-methyl-pentanoyl-coa => FADH2 + 4-methyl-trans-2-pentenoyl coenzyme a | mitochondrion | - | Acadl or Acadvl or Acad9 | -
RE3185M | FAD + 2(s),6-dimethyl-heptanoyl coenzyme a <=> FADH2 + 2,6-dimethyl-trans-2-heptenoyl coenzyme a | mitochondrion | - | Acadm or Acadl or Acadsb or Acad11 | -
RE3193M: Enoyl Coenzyme A Hydratase | h2o + 2,6-dimethyl-trans-2-heptenoyl coenzyme a <=> 3(s)-hydroxy-2(s),6-dimethyl-heptanoyl coenzyme a | mitochondrion | - | Echs1 or Hadha or Ehhadh | -
RE3178M: 3-Hydroxyacyl Coenzyme A Dehydrogenase | NAD+ + 3(s)-hydroxy-2(s),6-dimethyl-heptanoyl coenzyme a <=> H+ + NADH + 3-oxo-(2s)-methylisocapryloyl coenzyme a | mitochondrion | - | Hadha or Ehhadh or Hadh or Hsd17b10 or Hadhb | -
RE3177M: 3-Hydroxyacyl Coenzyme A Dehydrogenase | NAD+ + 3(s)-hydroxy-4(r),8-dimethyl-nonanoyl coenzyme a <=> H+ + NADH + 3-oxo-4(r),8-dimethyl-nonanoyl-coa | mitochondrion | - | Hadha or Ehhadh or Hadh or Hsd17b10 or Hadhb | -
RE3184M: Medium-Chain Acyl Coenzyme A Dehydrogenase | FAD + 4,8 dimethylnonanoyl-coa <=> FADH2 + 4(r),8-dimethyl-trans-2-nonenoyl coenzyme a | mitochondrion | - | Acadm or Acadl or Acadsb or Acad11 | -
RE3192M: Enoyl Coenzyme A Hydratase | h2o + 4(r),8-dimethyl-trans-2-nonenoyl coenzyme a <=> 3(s)-hydroxy-4(r),8-dimethyl-nonanoyl coenzyme a | mitochondrion | - | Echs1 or Hadha or Ehhadh | -
C81CRN2tx: Beta oxidation of fatty acid | c8:1fatty acyl-carnitine, derived from c18:4 [peroxisome] => c8:1fatty acyl-carnitine, derived from c18:4 [cytosol] | several | - | - | -
C81CRN2tm: Beta oxidation of fatty acid | c8:1fatty acyl-carnitine, derived from c18:4 [cytosol] => c8:1fatty acyl-carnitine, derived from c18:4 [mitochondrion] | several | - | Slc25a20 | -
CSNATer: carnitine O-acetyltransferase, endolasmic reticulum | acetyl-coa + l-carnitine <=> CoA + o acetylcarnitine c9h17no4 | endoplasmic reticulum | 2.3.1.7 | Crat | -
CSNATm: carnitine O-aceyltransferase, mitochondrial | CoA + o acetylcarnitine c9h17no4 => acetyl-coa + l-carnitine | mitochondrion | 2.3.1.7 | Crat | -
DESAT22_2p: fatty acyl-CoA desaturase (n-C22:5CoA -> n-C22:6CoA) | o2 + H+ + NADH + clupanodonyl coa => 2 h2o + NAD+ + cervonyl coenzyme a | peroxisome | - | Fads2 or Fads3 | -
DOCO13EFATP: Absorption Or Uptake of 13-Docosenoic Acid into Cells | atp c10h12n5o13p3 [cytosol] + CoA [cytosol] + 13z)-13-docosenoic acid [extracellular space] => amp c10h12n5o7p [cytosol] + diphosphate [cytosol] + Docosenoyl-CoA [cytosol] | several | - | Slc27a1 or Slc27a2 or Slc27a3 or Slc27a4 or Slc27a5 or Slc27a6 | -
RE3239C: acyl-coenzyme A thioesterase (n-C22:1CoA) | h2o + Docosenoyl-CoA <=> H+ + CoA + 13z)-13-docosenoic acid | cytosol | - | Acot7 or Acot11 or Acot13 or LOC100773433 | -
HMR_0319: fatty-acid--CoA ligase (n-C22:1) | atp c10h12n5o13p3 + CoA + 13z)-13-docosenoic acid => amp c10h12n5o7p + diphosphate + Docosenoyl-CoA | cytosol | - | Acsl4 or Acsbg1 or Acsl3 or Acsbg2 or Slc27a2 or Acsl1 or Acsl6 or Acsl5 | -
FACOAL1811x: fatty-acid--CoA ligase (n-C18:12) | CoA + atp c10h12n5o13p3 + trans-vaccenate => diphosphate + amp c10h12n5o7p + cis-vaccenoyl CoA | peroxisome | - | Acsl1 or Acsl3 or Acsl4 or Acsl5 or Acsl6 or Acsbg1 or Acsbg2 or LOC100773414 | -
HMR_3360: Acyl Coenzyme A Oxidase | o2 + cis-vaccenoyl CoA => hydrogen peroxide + (2E,9Z)-octadecadienoyl-CoA(4-) | peroxisome | - | Acox3 or Acox1 | -
FACOAL205x: fatty-acid--CoA ligase (n-C20:5) | CoA + atp c10h12n5o13p3 + 5,8,11,14,17-eicosapentenoic acid => diphosphate + amp c10h12n5o7p + timnodonyl coenzyme a | peroxisome | - | Acsl1 or Acsl3 or Acsl4 or Acsl6 or Acsbg1 or Acsbg2 or LOC100773414 | -
FACOAL226x: fatty-acid--CoA ligase (n-C22:6) | CoA + atp c10h12n5o13p3 + cervonic acid, c22:6 n-3 => diphosphate + amp c10h12n5o7p + cervonyl coenzyme a | peroxisome | - | Acsl3 or Acsl1 | -
FACOAL40im: fatty-acid--CoA ligase (butanoate), mitochondrial | CoA + atp c10h12n5o13p3 + butyrate (n-c4:0) => amp c10h12n5o7p + diphosphate + butanoyl-coa | mitochondrion | 6.2.1.2 | Acss3 or LOC100767739 or LOC100767354 or Acsm3 | -
FAOXC11: Beta oxidation of long chain fatty acid | h2o + CoA + NAD+ + FAD + 4,8 dimethylnonanoyl-coa => acetyl-coa + H+ + NADH + FADH2 + 2,6 dimethylheptanoyl-coa | mitochondrion | - | Acadm or Acadl or (Acadvl and Hadha and Hadhb and Decr1 and Eci1) or LOC100773350 or Eci2 | -
FAOXC130110m: Beta oxidation of long chain fatty acid (odd chain) | h2o + CoA + NAD+ + FAD + c13:0 fatty acyl-coa => acetyl-coa + H+ + NADH + FADH2 + c11:0 fatty acyl-coa | mitochondrion | - | (Acadl or Acadm) and (Echs1 or Hadh) and Hadha and (Acaa2 or Hadhb) | -
FAOXC11090m: Beta oxidation of long chain fatty acid (odd chain) | h2o + CoA + NAD+ + FAD + c11:0 fatty acyl-coa => acetyl-coa + H+ + NADH + FADH2 + c9:0 fatty acyl-coa | mitochondrion | - | (Acadl or Acadm) and (Echs1 or Hadh or Hadha) and (Acaa2 or Hadhb) | -
FAOXC9070m: Beta oxidation of long chain fatty acid (odd chain) | h2o + CoA + NAD+ + FAD + c9:0 fatty acyl-coa => acetyl-coa + H+ + NADH + FADH2 + c7:0 fatty acyl-coa | mitochondrion | - | Acadm and Echs1 and Hadh and Acaa2 | -
FAOXC7050m: Beta oxidation of long chain fatty acid (odd chain) | h2o + CoA + NAD+ + FAD + c7:0 fatty acyl-coa => acetyl-coa + H+ + NADH + FADH2 + c5:0 fatty acyl-coa | mitochondrion | - | Acadm and Echs1 and Hadh and Acaa2 | -
FAOXC5030m: Beta oxidation of long chain fatty acid (odd chain) | h2o + CoA + NAD+ + FAD + c5:0 fatty acyl-coa => acetyl-coa + H+ + NADH + FADH2 + propanoyl-coa | mitochondrion | - | (Acads or Acadm or Acadsb or Acadl) and Hadha and Hadhb | -
FAOXC16DCr: Fatty Acid Activation (C16Dc), Endoplasmatic Reticulum | CoA + atp c10h12n5o13p3 + hexadecanediocacid => amp c10h12n5o7p + diphosphate + hexadecanedioyl coenzyme a | endoplasmic reticulum | - | Acsl5 | -
HEXDICOAACBPx: Transport of Hexadecanedioyl Coa | hexadecanedioyl coenzyme a [endoplasmic reticulum] => hexadecanedioyl coenzyme a [peroxisome] | several | - | Dbi | -
FAOXC16DCC14DCx: Fatty Acid Beta Oxidation (C16Dc->C14Dc), Peroxisomal | h2o + o2 + CoA + NAD+ + hexadecanedioyl coenzyme a => hydrogen peroxide + H+ + acetyl-coa + NADH + tetradecanedioyl coenzyme a | peroxisome | - | Acox1 and Ehhadh and Hsd17b4 and LOC100754813 | -
FAOXC14DCC12DCx: Fatty Acid Beta Oxidation (C14Dc->C12Dc), Peroxisomal | h2o + o2 + CoA + NAD+ + tetradecanedioyl coenzyme a => hydrogen peroxide + H+ + acetyl-coa + NADH + dodecanedioyl coenzyme a | peroxisome | - | Acox1 and Ehhadh and Hsd17b4 and LOC100754813 | -
FAOXC12DCC10DCx: Fatty Acid Beta Oxidation (C12Dc->C10Dc), Peroxisomal | h2o + o2 + CoA + NAD+ + dodecanedioyl coenzyme a => hydrogen peroxide + H+ + acetyl-coa + NADH + sebacoyl coenzyme a | peroxisome | - | Acox1 and Ehhadh and Hsd17b4 and LOC100754813 | -
FAOXC10DCC8DCx: Fatty Acid Beta Oxidation (C10Dc->C8Dc) | h2o + o2 + CoA + NAD+ + sebacoyl coenzyme a => hydrogen peroxide + H+ + acetyl-coa + NADH + suberyl-coa; octadioyl-coa | peroxisome | - | Acox1 and Ehhadh and Hsd17b4 and LOC100754813 | -
FAOXC8DCC6DCx: Fatty Acid Beta Oxidation (C8Dc->C6Dc), Peroxisomal | h2o + o2 + CoA + NAD+ + suberyl-coa; octadioyl-coa => hydrogen peroxide + H+ + acetyl-coa + NADH + adipoyl-coa; 5-carboxypentanoyl-coa | peroxisome | - | Acox1 and Ehhadh and Hsd17b4 and LOC100754813 | -
FAOXC6DCC4DCx: Fatty Acid Beta Oxidation (C6Dc->C4Dc), Peroxisomal | h2o + o2 + CoA + NAD+ + adipoyl-coa; 5-carboxypentanoyl-coa => hydrogen peroxide + H+ + acetyl-coa + NADH + succinyl-coa | peroxisome | - | Acox1 and Ehhadh and Hsd17b4 and LOC100754813 | -
FAOXOHC16C16DCc: Fatty Acid Omega Oxidation (W-Ohc16->C16Dc) | h2o + 2 NAD+ + omega hydroxy hexadecanoate (n-c16:0) => 2 H+ + 2 NADH + hexadecanediocacid | cytosol | - | (Adh5 and LOC100757658) or Adh7 | -
HMR_0156: Carboxylic Acid:Coa Ligase (AMP-Forming) | atp c10h12n5o13p3 + CoA + butyrate (n-c4:0) <=> amp c10h12n5o7p + diphosphate + butanoyl-coa | cytosol | - | Acsm3 or LOC100767739 or LOC100755162 | -
HMR_0293: Long-Chain-Fatty-Acid Coenzyme A Ligase | atp c10h12n5o13p3 + CoA + 11-cis-eicosenoate <=> amp c10h12n5o7p + diphosphate + 11-cis-eicosenoyl-coa | cytosol | - | Acsl4 or Acsbg1 or Acsl3 or Acsbg2 or Slc27a2 or Acsl1 or Acsl6 or Acsl5 | -
HMR_2942: Long-Chain-Fatty-Acid Coenzyme A Ligase | CoA + dodecanoic acid + atp c10h12n5o13p3 <=> amp c10h12n5o7p + lauroyl coenzyme a + diphosphate | endoplasmic reticulum | - | Acsl4 or Acsbg1 or Acsl3 or Acsbg2 or Slc27a2 or Acsl1 or Acsl6 or Acsl5 | -
HMR_2943: Long-Chain-Fatty-Acid Coenzyme A Ligase | CoA + tridecanoic acid + atp c10h12n5o13p3 <=> amp c10h12n5o7p + tridecanoyl coenzyme a + diphosphate | endoplasmic reticulum | - | Acsl4 or Acsbg1 or Acsl3 or Acsbg2 or Slc27a2 or Acsl1 or Acsl6 or Acsl5 | -
HMR_2944: Long-Chain-Fatty-Acid Coenzyme A Ligase | CoA + tetradecanoic acid + atp c10h12n5o13p3 <=> amp c10h12n5o7p + myristoyl coenzyme a + diphosphate | endoplasmic reticulum | - | Acsl4 or Acsbg1 or Acsl3 or Acsbg2 or Slc27a2 or Acsl1 or Acsl6 or Acsl5 | -
HMR_2945: Long-Chain-Fatty-Acid Coenzyme A Ligase | CoA + 5z-tetradecenoic acid + atp c10h12n5o13p3 <=> amp c10h12n5o7p + (5Z)-tetradecenoyl-CoA(4-) + diphosphate | endoplasmic reticulum | - | Acsl4 or Acsbg1 or Acsl3 or Acsbg2 or Slc27a2 or Acsl1 or Acsl6 or Acsl5 | -
HMR_2946: Long-Chain-Fatty-Acid Coenzyme A Ligase | CoA + 9e-tetradecenoic acid (n-c14:1) + atp c10h12n5o13p3 <=> amp c10h12n5o7p + 9e-tetradecenoyl coenzyme a + diphosphate | endoplasmic reticulum | - | Acsl4 or Acsbg1 or Acsl3 or Acsbg2 or Slc27a2 or Acsl1 or Acsl6 or Acsl5 | -
HMR_2947: Long-Chain-Fatty-Acid Coenzyme A Ligase | CoA + 7z-tetradecenoic acid + atp c10h12n5o13p3 <=> amp c10h12n5o7p + cis-7-tetradecenoyl-CoA + diphosphate | endoplasmic reticulum | - | Acsl4 or Acsbg1 or Acsl3 or Acsbg2 or Slc27a2 or Acsl1 or Acsl6 or Acsl5 | -
HMR_2948: Long-Chain-Fatty-Acid Coenzyme A Ligase | CoA + pentadecanoic acid + atp c10h12n5o13p3 <=> amp c10h12n5o7p + pentadecanoyl coenzyme a + diphosphate | endoplasmic reticulum | - | Acsl4 or Acsbg1 or Acsl3 or Acsbg2 or Slc27a2 or Acsl1 or Acsl6 or Acsl5 | -
HMR_2951: Long-Chain-Fatty-Acid Coenzyme A Ligase | CoA + 7z-hexadecenoic acid + atp c10h12n5o13p3 <=> amp c10h12n5o7p + 7z-hexadecenoyl coenzyme a + diphosphate | endoplasmic reticulum | - | Acsl4 or Acsbg1 or Acsl3 or Acsbg2 or Slc27a2 or Acsl1 or Acsl6 or Acsl5 | -
HMR_2954: Long-Chain-Fatty-Acid Coenzyme A Ligase | CoA + margaric acid + atp c10h12n5o13p3 <=> amp c10h12n5o7p + heptadecanoyl coenzyme a + diphosphate | endoplasmic reticulum | - | Acsl4 or Acsbg1 or Acsl3 or Acsbg2 or Slc27a2 or Acsl1 or Acsl6 or Acsl5 | -
HMR_2955: Long-Chain-Fatty-Acid Coenzyme A Ligase | CoA + 10z-heptadecenoic acid + atp c10h12n5o13p3 <=> amp c10h12n5o7p + 10z-heptadecenoyl coenzyme a + diphosphate | endoplasmic reticulum | - | Acsl4 or Acsbg1 or Acsl3 or Acsbg2 or Slc27a2 or Acsl1 or Acsl6 or Acsl5 | -
HMR_2956: Long-Chain-Fatty-Acid Coenzyme A Ligase | CoA + 9z-heptadecenoic acid + atp c10h12n5o13p3 <=> amp c10h12n5o7p + 9z-heptadecenoyl coenzyme a + diphosphate | endoplasmic reticulum | - | Acsl4 or Acsbg1 or Acsl3 or Acsbg2 or Slc27a2 or Acsl1 or Acsl6 or Acsl5 | -
HMR_2957: Long-Chain-Fatty-Acid Coenzyme A Ligase | CoA + atp c10h12n5o13p3 + octadecanoate (n-c18:0) <=> amp c10h12n5o7p + diphosphate + stearoyl-coa (n-c18:0coa) | endoplasmic reticulum | - | Acsl4 or Acsbg1 or Acsl3 or Acsbg2 or Slc27a2 or Acsl1 or Acsl6 or Acsl5 | -
FAE200: fatty-acyl-CoA elongase (n-C20:0CoA) | H+ + stearoyl-coa (n-c18:0coa) + malonyl-coa => co2 + CoA + 3-oxoicosanoyl-coa | endoplasmic reticulum | - | Elovl7 or Elovl3 | -
HSD200: Hydroxysteroid 17-Beta Dehydrogenase 2 (n-C20:0CoA) | H+ + NADPH + 3-oxoicosanoyl-coa <=> NADP+ + 3-hydroxyeicosanoyl-coa (4-) | endoplasmic reticulum | - | Hsd17b12 | -
HACD200: Hydroxy-Acyl-CoA Dehydrogenase (n-C20:0CoA) | 3-hydroxyeicosanoyl-coa (4-) <=> h2o + trans-2-icosenoyl-CoA(4-) | endoplasmic reticulum | - | Hacd3 or Hacd2 or Hacd1 or Hacd4 | -
TECR200: Trans-2,3-Enoyl-CoA Reductase (n-C20:0CoA) | H+ + NADPH + trans-2-icosenoyl-CoA(4-) <=> NADP+ + arachidyl coenzyme a | endoplasmic reticulum | - | Tecr or Tecrl | -
FAE220: fatty-acyl-CoA elongase (n-C22:0CoA) | H+ + arachidyl coenzyme a + malonyl-coa => co2 + CoA + 3-oxodocosanoyl-coa(4-) | endoplasmic reticulum | - | Elovl1 or Elovl7 or Elovl3 | -
HSD220: Hydroxysteroid 17-Beta Dehydrogenase 2 (n-C22:0CoA) | H+ + NADPH + 3-oxodocosanoyl-coa(4-) <=> NADP+ + 3-hydroxydocosanoyl-coa (4-) | endoplasmic reticulum | - | Hsd17b12 | -
HACD220: Hydroxy-Acyl-CoA Dehydrogenase (n-C22:0CoA) | 3-hydroxydocosanoyl-coa (4-) <=> h2o + (2e)-docosenoyl coenzyme a | endoplasmic reticulum | - | Hacd2 or Hacd1 | -
TECR220: Trans-2,3-Enoyl-CoA Reductase (n-C22:0CoA) | H+ + NADPH + (2e)-docosenoyl coenzyme a <=> NADP+ + docosanoyl coenzyme a | endoplasmic reticulum | - | Tecr or Tecrl | -
FAE240: fatty-acyl-CoA elongase (n-C24:0CoA) | H+ + docosanoyl coenzyme a + malonyl-coa => co2 + CoA + 3-oxotetracosanoyl-coa | endoplasmic reticulum | - | Elovl1 or Elovl7 or Elovl3 | -
HSD240: Hydroxysteroid 17-Beta Dehydrogenase 2 (n-C24:0CoA) | H+ + NADPH + 3-oxotetracosanoyl-coa <=> NADP+ + 3-hydroxytetracosanoyl-coa | endoplasmic reticulum | - | Hsd17b12 | -
HACD240: Hydroxy-Acyl-CoA Dehydrogenase (n-C24:0CoA) | 3-hydroxytetracosanoyl-coa <=> h2o + (2e)-tetracosenoyl-coa | endoplasmic reticulum | - | Hacd2 or Hacd1 | -
TECR240: Trans-2,3-Enoyl-CoA Reductase (n-C24:0CoA) | H+ + NADPH + (2e)-tetracosenoyl-coa <=> NADP+ + Lignoceroyl coenzyme A | endoplasmic reticulum | - | Tecr or Tecrl | -
FAE260: fatty-acyl-CoA elongase (n-C26:0CoA) | H+ + Lignoceroyl coenzyme A + malonyl-coa => co2 + CoA + 3 oxohexacosyl coa | endoplasmic reticulum | - | Elovl1 | -
HSD260: Hydroxysteroid 17-Beta Dehydrogenase 2 (n-C26:0CoA) | H+ + NADPH + 3 oxohexacosyl coa <=> NADP+ + 3-hydroxyhexacosanoyl coa | endoplasmic reticulum | - | Hsd17b12 | -
HACD260: Hydroxy-Acyl-CoA Dehydrogenase (n-C26:0CoA) | 3-hydroxyhexacosanoyl coa <=> h2o + trans-2,3-dehydrohexacosanoyl-coa | endoplasmic reticulum | - | Hacd2 or Hacd1 | -
TECR260: Trans-2,3-Enoyl-CoA Reductase (n-C26:0CoA) | 5 H+ + NADPH + trans-2,3-dehydrohexacosanoyl-coa <=> NADP+ + hexacosanoyl coa n c260coa c47h82n7o17p3s | endoplasmic reticulum | - | Tecr or Tecrl | -
HMR_2979: Long-Chain-Fatty-Acid Coenzyme A Ligase | CoA + Hexacosanoic acid + atp c10h12n5o13p3 <=> amp c10h12n5o7p + hexacosanoyl coa n c260coa c47h82n7o17p3s + diphosphate | endoplasmic reticulum | - | Acsl4 or Acsbg1 or Acsl3 or Acsbg2 or Slc27a2 or Acsl1 or Acsl6 or Acsl5 | -
HMR_2977: Long-Chain-Fatty-Acid Coenzyme A Ligase | CoA + lignocerate + atp c10h12n5o13p3 <=> amp c10h12n5o7p + Lignoceroyl coenzyme A + diphosphate | endoplasmic reticulum | - | Acsl4 or Acsbg1 or Acsl3 or Acsbg2 or Slc27a2 or Acsl1 or Acsl6 or Acsl5 | -
HMR_2973: Long-Chain-Fatty-Acid Coenzyme A Ligase | CoA + docosanoic acid + atp c10h12n5o13p3 <=> amp c10h12n5o7p + docosanoyl coenzyme a + diphosphate | endoplasmic reticulum | - | Acsl4 or Acsbg1 or Acsl3 or Acsbg2 or Slc27a2 or Acsl1 or Acsl6 or Acsl5 | -
HMR_2966: Long-Chain-Fatty-Acid Coenzyme A Ligase | CoA + arachidic acid + atp c10h12n5o13p3 <=> amp c10h12n5o7p + arachidyl coenzyme a + diphosphate | endoplasmic reticulum | - | Acsl4 or Acsbg1 or Acsl3 or Acsbg2 or Slc27a2 or Acsl1 or Acsl6 or Acsl5 | -
TECR180: Trans-2,3-Enoyl-CoA Reductase (n-C18:0CoA) | H+ + NADPH + trans-octadec-2-enoyl-coa <=> NADP+ + stearoyl-coa (n-c18:0coa) | endoplasmic reticulum | - | Tecr or Tecrl | -
HMR_2961: Long-Chain-Fatty-Acid Coenzyme A Ligase | CoA + elaidic acid + atp c10h12n5o13p3 <=> amp c10h12n5o7p + 9e-octadecenoic acid + diphosphate | endoplasmic reticulum | - | Acsl4 or Acsbg1 or Acsl3 or Acsbg2 or Slc27a2 or Acsl1 or Acsl6 or Acsl5 | -
HMR_2962: Long-Chain-Fatty-Acid Coenzyme A Ligase | CoA + 13z-octadecenoic acid + atp c10h12n5o13p3 <=> amp c10h12n5o7p + 13z-octadecenoyl coenzyme a + diphosphate | endoplasmic reticulum | - | Acsl4 or Acsbg1 or Acsl3 or Acsbg2 or Slc27a2 or Acsl1 or Acsl6 or Acsl5 | -
HMR_2963: Long-Chain-Fatty-Acid Coenzyme A Ligase | CoA + vaccenic acid + atp c10h12n5o13p3 <=> amp c10h12n5o7p + cis-vaccenoyl CoA + diphosphate | endoplasmic reticulum | - | Acsl4 or Acsbg1 or Acsl3 or Acsbg2 or Slc27a2 or Acsl1 or Acsl6 or Acsl5 | -
TECR181: Trans-2,3-Enoyl-CoA Reductase (n-C18:1CoA) | H+ + NADPH + (2E,9Z)-octadecadienoyl-CoA(4-) <=> NADP+ + cis-vaccenoyl CoA | endoplasmic reticulum | - | Tecr or Tecrl | -
HMR_2964: Long-Chain-Fatty-Acid Coenzyme A Ligase | CoA + linoelaidic acid (all trans c18:2) + atp c10h12n5o13p3 <=> amp c10h12n5o7p + 6Z,9Z-octadecadienoyl-CoA + diphosphate | endoplasmic reticulum | - | Acsl4 or Acsbg1 or Acsl3 or Acsbg2 or Slc27a2 or Acsl1 or Acsl6 or Acsl5 | -
HMR_2965: Long-Chain-Fatty-Acid Coenzyme A Ligase | CoA + nonadecanoic acid + atp c10h12n5o13p3 <=> amp c10h12n5o7p + nonadecanoyl coenzyme a + diphosphate | endoplasmic reticulum | - | Acsl4 or Acsbg1 or Acsl3 or Acsbg2 or Slc27a2 or Acsl1 or Acsl6 or Acsl5 | -
HMR_2967: Long-Chain-Fatty-Acid Coenzyme A Ligase | CoA + 11-cis-eicosenoate + atp c10h12n5o13p3 <=> amp c10h12n5o7p + 11-cis-eicosenoyl-coa + diphosphate | endoplasmic reticulum | - | Acsl4 or Acsbg1 or Acsl3 or Acsbg2 or Slc27a2 or Acsl1 or Acsl6 or Acsl5 | -
RE3225R: RE3225 | H+ + 11-cis-eicosenoyl-coa + malonyl-coa => co2 + CoA + 3-oxo-13cis-docosenoyl-coa | endoplasmic reticulum | - | Elovl1 or Elovl2 or Elovl3 or Elovl4 or Elovl5 or LOC100763438 or Elovl7 | -
RE3230R: RE3230 | H+ + NADPH + 3-oxo-13cis-docosenoyl-coa <=> NADP+ + 3(s)-hydroxy-13cis-docosenoyl-coa | endoplasmic reticulum | - | - | -
RE3231R: Hydroxy-Acyl-CoA Dehydrogenase (n-C22:1CoA) | 3(s)-hydroxy-13cis-docosenoyl-coa <=> h2o + trans,cis-2,13-docosadienoyl-coa | endoplasmic reticulum | - | Ehhadh | -
RE3232R: RE3232 | H+ + NADPH + trans,cis-2,13-docosadienoyl-coa <=> NADP+ + Docosenoyl-CoA | endoplasmic reticulum | - | Tecr | -
FAE241: fatty-acyl-CoA elongase (n-C24:1CoA) | H+ + Docosenoyl-CoA + malonyl-coa => co2 + CoA + 3-oxo-docosa-7,10,13,16-all-cis-tetraenoyl-coa | endoplasmic reticulum | - | Elovl1 | -
HSD241: Hydroxysteroid 17-Beta Dehydrogenase 2 (n-C24:1CoA) | H+ + NADPH + 3-oxo-docosa-7,10,13,16-all-cis-tetraenoyl-coa <=> NADP+ + (3R,15Z)-3-hydroxytetracosenoyl-CoA(4-) | endoplasmic reticulum | - | Hsd17b12 | -
HACD241: Hydroxy-Acyl-CoA Dehydrogenase (n-C24:1CoA) | (3R,15Z)-3-hydroxytetracosenoyl-CoA(4-) <=> h2o + trans,cis-2,15-tetracosadienoyl-coa | endoplasmic reticulum | - | Hacd3 or Hacd2 or Hacd1 or Hacd4 | -
RE3236R: RE3236 | H+ + NADPH + trans,cis-2,15-tetracosadienoyl-coa <=> NADP+ + nervonyl coenzyme a | endoplasmic reticulum | - | Tecr | -
HMR_2978: Long-Chain-Fatty-Acid Coenzyme A Ligase | CoA + nervonic acid + atp c10h12n5o13p3 <=> amp c10h12n5o7p + nervonyl coenzyme a + diphosphate | endoplasmic reticulum | - | Acsl4 or Acsbg1 or Acsl3 or Acsbg2 or Slc27a2 or Acsl1 or Acsl6 or Acsl5 | -
HMR_2974: Long-Chain-Fatty-Acid Coenzyme A Ligase | CoA + 13-docosenoate + atp c10h12n5o13p3 <=> amp c10h12n5o7p + Docosenoyl-CoA + diphosphate | endoplasmic reticulum | - | Acsl4 or Acsbg1 or Acsl3 or Acsbg2 or Slc27a2 or Acsl1 or Acsl6 or Acsl5 | -
RE3226R: RE3226 | H+ + Docosenoyl-CoA + malonyl-coa => co2 + CoA + 3-oxo-cis-15-tetracosaenoyl-coa | endoplasmic reticulum | - | Elovl1 or Elovl2 or Elovl3 or Elovl4 or Elovl5 or LOC100763438 or Elovl7 | -
RE3234R: RE3234 | H+ + NADPH + 3-oxo-cis-15-tetracosaenoyl-coa <=> NADP+ + 3(s)-hydroxy-cis-15-tetracosaenoyl-coa | endoplasmic reticulum | - | - | -
HACD224: Hydroxy-Acyl-CoA Dehydrogenase (n-C22:4CoA) | 3(s)-hydroxy-cis-15-tetracosaenoyl-coa <=> h2o + 2e,7z,10z,13z,16z-docosapentaenoyl-coa | endoplasmic reticulum | - | Hacd3 or Hacd2 or Hacd1 or Hacd4 | -
RE3153R | 3(s)-hydroxy-docosa-7,10,13,16-all-cis-tetraenoyl-coa <=> h2o + 2e,7z,10z,13z,16z-docosapentaenoyl-coa | endoplasmic reticulum | - | Ehhadh | -
TECR224: Trans-2,3-Enoyl-CoA Reductase (n-C22:4CoA) | H+ + NADPH + 2e,7z,10z,13z,16z-docosapentaenoyl-coa <=> NADP+ + adrenyl coenzyme a | endoplasmic reticulum | - | Tecr or Tecrl | -
FAE244: fatty-acyl-CoA elongase (n-C24:4CoA) | H+ + adrenyl coenzyme a + malonyl-coa => co2 + CoA + 3-oxo-tetracosa-9,12,15,18-all-cis-tetraenoyl-coa | endoplasmic reticulum | - | Elovl1 or Elovl7 or Elovl5 or Elovl4 or Elovl3 or Elovl2 or LOC100763438 | -
RE3154R: Hydroxysteroid 17-Beta Dehydrogenase 2 (n-C24:4CoA) | H+ + NADPH + 3-oxo-tetracosa-9,12,15,18-all-cis-tetraenoyl-coa <=> NADP+ + 3(s)-hydroxy-tetracosa-12,15,18,21-all-cis-tetraenoyl-coa | endoplasmic reticulum | - | - | -
RE3155R: Hydroxy-Acyl-CoA Dehydrogenase (n-C24:4CoA) | 3(s)-hydroxy-tetracosa-12,15,18,21-all-cis-tetraenoyl-coa <=> h2o + 2-trans-9,12,15,18-all-cis-tetracosapentaenoyl-coa | endoplasmic reticulum | - | Ehhadh | -
TECR244: Trans-2,3-Enoyl-CoA Reductase (n-C24:4CoA) | H+ + NADPH + 2-trans-9,12,15,18-all-cis-tetracosapentaenoyl-coa <=> NADP+ + tetracosatetraenoyl coenzyme a | endoplasmic reticulum | - | Tecr or Tecrl | -
DESAT24_51: fatty acyl-CoA desaturase (n-C24:4CoA -> n-C24:5CoA) | o2 + 2 H+ + tetracosatetraenoyl coenzyme a + 2 ferrocytochrome b5 => 2 h2o + tetracosapentaenoyl coenzyme a, n-6 + 2 ferricytochrome b5 | endoplasmic reticulum | - | Fads2 or Fads3 | -
RE3160R: Long-Chain-Fatty-Acid- Coenzyme A Ligase | CoA + 6z,9z,12z,15z,18z-tetracosapentaenoic acid + atp c10h12n5o13p3 <=> amp c10h12n5o7p + tetracosapentaenoyl coenzyme a, n-6 + diphosphate | endoplasmic reticulum | - | Slc27a2 or Acsl4 or Acsl3 or Acsl1 or Acsl5 or Acsl6 | -
HMR_2999: Long-Chain-Fatty-Acid Coenzyme A Ligase | CoA + 9z,12z,15z,18z-tetracosatetraenoic acid + atp c10h12n5o13p3 <=> amp c10h12n5o7p + tetracosatetraenoyl coenzyme a + diphosphate | endoplasmic reticulum | - | Acsl4 or Acsbg1 or Acsl3 or Acsbg2 or Slc27a2 or Acsl1 or Acsl6 or Acsl5 | -
RE3175R | H+ + NADPH + 3-oxo-tetracosa-12,15,18,21-all-cis-tetraenoyl-coa <=> NADP+ + 3(s)-hydroxy-tetracosa-12,15,18,21-all-cis-tetraenoyl-coa | endoplasmic reticulum | - | Tecr | -
RE3176R: RE3176 | 3(s)-hydroxy-tetracosa-12,15,18,21-all-cis-tetraenoyl-coa <=> h2o + trans,cis,cis,cis,cis-2,12,15,18,21-tetracosapentaenoyl-coa | endoplasmic reticulum | - | Ehhadh | -
RE3173R: RE3173 | H+ + NADPH + trans,cis,cis,cis,cis-2,12,15,18,21-tetracosapentaenoyl-coa <=> NADP+ + all-cis-12,15,18,21-tetracosatetraenoyl-coa | endoplasmic reticulum | - | Tecr | -
HMR_2998: Long-Chain-Fatty-Acid Coenzyme A Ligase | CoA + adrenic acid + atp c10h12n5o13p3 <=> amp c10h12n5o7p + adrenyl coenzyme a + diphosphate | endoplasmic reticulum | - | Acsl4 or Acsbg1 or Acsl3 or Acsbg2 or Slc27a2 or Acsl1 or Acsl6 or Acsl5 | -
HMR_2968: Long-Chain-Fatty-Acid Coenzyme A Ligase | CoA + 13z-eicosenoic acid + atp c10h12n5o13p3 <=> amp c10h12n5o7p + 13z-eicosenoyl coenzyme a + diphosphate | endoplasmic reticulum | - | Acsl4 or Acsbg1 or Acsl3 or Acsbg2 or Slc27a2 or Acsl1 or Acsl6 or Acsl5 | -
HMR_2969: Long-Chain-Fatty-Acid Coenzyme A Ligase | CoA + 9z-eicosenoic acid + atp c10h12n5o13p3 <=> amp c10h12n5o7p + 9z-eicosenoyl coenzyme a + diphosphate | endoplasmic reticulum | - | Acsl4 or Acsbg1 or Acsl3 or Acsbg2 or Slc27a2 or Acsl1 or Acsl6 or Acsl5 | -
HMR_2970: Long-Chain-Fatty-Acid Coenzyme A Ligase | CoA + 8z,11z-eicosadienoic acid + atp c10h12n5o13p3 <=> amp c10h12n5o7p + 8z,11z-eicosadienoyl coenzyme a + diphosphate | endoplasmic reticulum | - | Acsl4 or Acsbg1 or Acsl3 or Acsbg2 or Slc27a2 or Acsl1 or Acsl6 or Acsl5 | -
HMR_2971: Long-Chain-Fatty-Acid Coenzyme A Ligase | CoA + 5z,8z,11z-eicosatrienoic acid + atp c10h12n5o13p3 <=> H+ + amp c10h12n5o7p + 5z,8z,11z-eicosatrienoyl coenzyme a + diphosphate | endoplasmic reticulum | - | Acsl4 or Acsbg1 or Acsl3 or Acsbg2 or Slc27a2 or Acsl1 or Acsl6 or Acsl5 | -
HMR_2972: Long-Chain-Fatty-Acid Coenzyme A Ligase | CoA + heneicosanoic acid + atp c10h12n5o13p3 <=> amp c10h12n5o7p + heneicosanoyl coenzyme a + diphosphate | endoplasmic reticulum | - | Acsl4 or Acsbg1 or Acsl3 or Acsbg2 or Slc27a2 or Acsl1 or Acsl6 or Acsl5 | -
HMR_2975: Long-Chain-Fatty-Acid Coenzyme A Ligase | CoA + 11z-docosenoic acid + atp c10h12n5o13p3 <=> amp c10h12n5o7p + 11z-docosenoyl coenzyme a + diphosphate | endoplasmic reticulum | - | Acsl4 or Acsbg1 or Acsl3 or Acsbg2 or Slc27a2 or Acsl1 or Acsl6 or Acsl5 | -
HMR_2976: Long-Chain-Fatty-Acid Coenzyme A Ligase | CoA + tricosanoic acid + atp c10h12n5o13p3 <=> amp c10h12n5o7p + tricosanoyl coenzyme a + diphosphate | endoplasmic reticulum | - | Acsl4 or Acsbg1 or Acsl3 or Acsbg2 or Slc27a2 or Acsl1 or Acsl6 or Acsl5 | -
HMR_2980: Long-Chain-Fatty-Acid Coenzyme A Ligase | CoA + 17z-hexacosenoic acid + atp c10h12n5o13p3 <=> amp c10h12n5o7p + 17z-hexacosenoyl coenzyme a + diphosphate | endoplasmic reticulum | - | Acsl4 or Acsbg1 or Acsl3 or Acsbg2 or Slc27a2 or Acsl1 or Acsl6 or Acsl5 | -
HMR_2982: Long-Chain-Fatty-Acid Coenzyme A Ligase | CoA + stearidonic acid c18:4, n-3 + atp c10h12n5o13p3 <=> amp c10h12n5o7p + stearidonyl coenzyme a + diphosphate | endoplasmic reticulum | - | Acsl4 or Acsbg1 or Acsl3 or Acsbg2 or Slc27a2 or Acsl1 or Acsl6 or Acsl5 | -
FAE2042: fatty-acyl-CoA elongase (n-C20:4CoA) | H+ + stearidonyl coenzyme a + malonyl-coa => co2 + CoA + 3-oxo-eicosa-8,11,14,17-all-cis-tetraenoyl-coa | endoplasmic reticulum | - | Elovl5 | -
HSD2042: Hydroxysteroid 17-Beta Dehydrogenase 2 (n-C20:4CoA) | H+ + NADPH + 3-oxo-eicosa-8,11,14,17-all-cis-tetraenoyl-coa <=> NADP+ + 3(s)-hydroxy-all-cis-8,11,14,17-eicosatetraenoyl-coa | endoplasmic reticulum | - | Hsd17b12 | -
HACD2042: Hydroxy-Acyl-CoA Dehydrogenase (n-C20:4CoA) | 3(s)-hydroxy-all-cis-8,11,14,17-eicosatetraenoyl-coa <=> h2o + eicosa-2e,8z,11z,14z,17z-pentaenoyl-coa | endoplasmic reticulum | - | Hacd3 or Hacd2 or Hacd1 or Hacd4 | -
RE3106R | H+ + NADPH + eicosa-2e,8z,11z,14z,17z-pentaenoyl-coa <=> NADP+ + eicosatetranoyl coenzyme a | endoplasmic reticulum | - | Tecr | -
DESAT20_5: fatty acyl-CoA desaturase (n-C20:4CoA -> n-C20:5CoA) | o2 + 2 H+ + eicosatetranoyl coenzyme a + 2 ferrocytochrome b5 => 2 h2o + timnodonyl coenzyme a + 2 ferricytochrome b5 | endoplasmic reticulum | - | LOC100773095 | -
FAE225: fatty-acyl-CoA elongase (n-C22:5CoA) | H+ + timnodonyl coenzyme a + malonyl-coa => co2 + CoA + 3-oxo-docosa-7,10,13,16,19-all-cis-pentaenoyl-coa | endoplasmic reticulum | - | Elovl5 or Elovl2 | -
HSD225: Hydroxysteroid 17-Beta Dehydrogenase 2 (n-C22:5CoA) | H+ + NADPH + 3-oxo-docosa-7,10,13,16,19-all-cis-pentaenoyl-coa <=> NADP+ + 3(s)-hydroxy-docosa-7,10,13,16,19-all-cis-pentaenoyl-coa | endoplasmic reticulum | - | Hsd17b12 | -
HACD205: Hydroxy-Acyl-CoA Dehydrogenase (n-C22:5CoA) | 3(s)-hydroxy-docosa-7,10,13,16,19-all-cis-pentaenoyl-coa <=> h2o + 2-trans-7,10,13,16,19-all-cis-docosahexaenoyl-coa | endoplasmic reticulum | - | Hacd3 or Hacd2 or Hacd1 or Hacd4 | -
RE3119R | H+ + NADPH + 2-trans-7,10,13,16,19-all-cis-docosahexaenoyl-coa <=> NADP+ + clupanodonyl coa | endoplasmic reticulum | - | Tecr | -
FAE245: fatty-acyl-CoA elongase (n-C24:5CoA) | H+ + clupanodonyl coa + malonyl-coa => co2 + CoA + 3-oxo-(9z,12z,15z,18z,21z)-tetracosapentaenoyl-coa | endoplasmic reticulum | - | Elovl2 | -
HSD245: Hydroxysteroid 17-Beta Dehydrogenase 2 (n-C24:5CoA) | H+ + NADPH + 3-oxo-(9z,12z,15z,18z,21z)-tetracosapentaenoyl-coa <=> NADP+ + 3r-hydroxy-(9z,12z,15z,18z,21z)-tetracosapentaenoyl-coa | endoplasmic reticulum | - | Hsd17b12 | -
HACD245: Hydroxy-Acyl-CoA Dehydrogenase (n-C24:5CoA) | 3r-hydroxy-(9z,12z,15z,18z,21z)-tetracosapentaenoyl-coa <=> h2o + (2e,9z,12z,15z,18z,21z)-tetracosahexaenoyl-coa | endoplasmic reticulum | - | Hacd3 or Hacd2 or Hacd1 or Hacd4 | -
TECR245: Trans-2,3-Enoyl-CoA Reductase (n-C24:5CoA) | H+ + NADPH + (2e,9z,12z,15z,18z,21z)-tetracosahexaenoyl-coa <=> NADP+ + tetracosapentaenoyl coenzyme a, n-3 | endoplasmic reticulum | - | Tecr or Tecrl | -
DESAT24_6: fatty acyl-CoA desaturase (n-C24:5CoA -> n-C24:6CoA) | o2 + 2 H+ + tetracosapentaenoyl coenzyme a, n-3 + 2 ferrocytochrome b5 => 2 h2o + tetracosahexaenoyl coenzyme a + 2 ferricytochrome b5 | endoplasmic reticulum | - | Fads2 or Fads3 | -
RE3146R: Long-Chain-Fatty-Acid- Coenzyme A Ligase | CoA + 6z,9z,12z,15z,18z,21z-tetracosahexaenoic acid + atp c10h12n5o13p3 <=> amp c10h12n5o7p + tetracosahexaenoyl coenzyme a + diphosphate | endoplasmic reticulum | - | Slc27a2 or Acsl4 or Acsl3 or Acsl1 or Acsl5 or Acsl6 | -
HMR_2986: Long-Chain-Fatty-Acid Coenzyme A Ligase | CoA + 9z,12z,15z,18z,21z-tetracosapentaenoic acid + atp c10h12n5o13p3 <=> amp c10h12n5o7p + tetracosapentaenoyl coenzyme a, n-3 + diphosphate | endoplasmic reticulum | - | Acsl4 or Acsbg1 or Acsl3 or Acsbg2 or Slc27a2 or Acsl1 or Acsl6 or Acsl5 | -
HMR_2985: Long-Chain-Fatty-Acid Coenzyme A Ligase | CoA + docosapentaenoic acid + atp c10h12n5o13p3 <=> amp c10h12n5o7p + clupanodonyl coa + diphosphate | endoplasmic reticulum | - | Acsl4 or Acsbg1 or Acsl3 or Acsbg2 or Slc27a2 or Acsl1 or Acsl6 or Acsl5 | -
RE3132R: Long-Chain-Fatty-Acid- Coenzyme A Ligase | CoA + 5,8,11,14,17-eicosapentenoic acid + atp c10h12n5o13p3 <=> amp c10h12n5o7p + timnodonyl coenzyme a + diphosphate | endoplasmic reticulum | - | Acsl3 | -
HMR_2983: Long-Chain-Fatty-Acid Coenzyme A Ligase | CoA + omega-3-arachidonic acid + atp c10h12n5o13p3 <=> amp c10h12n5o7p + eicosatetranoyl coenzyme a + diphosphate | endoplasmic reticulum | - | Acsl4 or Acsbg1 or Acsl3 or Acsbg2 or Slc27a2 or Acsl1 or Acsl6 or Acsl5 | -
HMR_2988: Long-Chain-Fatty-Acid Coenzyme A Ligase | CoA + cervonic acid, c22:6 n-3 + atp c10h12n5o13p3 <=> amp c10h12n5o7p + cervonyl coenzyme a + diphosphate | endoplasmic reticulum | - | Acsl4 or Acsbg1 or Acsl3 or Acsbg2 or Slc27a2 or Acsl1 or Acsl6 or Acsl5 | -
HMR_2989: Long-Chain-Fatty-Acid Coenzyme A Ligase | CoA + 11z,14z,17z-eicosatrienoic acid + atp c10h12n5o13p3 <=> amp c10h12n5o7p + 11z,14z,17z-eicosatrienoyl coenzyme a + diphosphate | endoplasmic reticulum | - | Acsl4 or Acsbg1 or Acsl3 or Acsbg2 or Slc27a2 or Acsl1 or Acsl6 or Acsl5 | -
HMR_2990: Long-Chain-Fatty-Acid Coenzyme A Ligase | CoA + 13z,16z,19z-docosatrienoic acid + atp c10h12n5o13p3 <=> amp c10h12n5o7p + 13z,16z,19z-docosatrienoyl coenzyme a + diphosphate | endoplasmic reticulum | - | Acsl4 or Acsbg1 or Acsl3 or Acsbg2 or Slc27a2 or Acsl1 or Acsl6 or Acsl5 | -
HMR_2994: Long-Chain-Fatty-Acid Coenzyme A Ligase | CoA + dihomo-gamma-linolenic acid (n-6) + atp c10h12n5o13p3 <=> amp c10h12n5o7p + dihomo-gamma-linolenyl coenzyme a + diphosphate | endoplasmic reticulum | - | Acsl4 or Acsbg1 or Acsl3 or Acsbg2 or Slc27a2 or Acsl1 or Acsl6 or Acsl5 | -
DESAT20_4: fatty acyl-CoA desaturase (n-C20:3CoA -> n-C20:4CoA) | o2 + 2 H+ + dihomo-gamma-linolenyl coenzyme a + 2 ferrocytochrome b5 => 2 h2o + c20:4-coa + 2 ferricytochrome b5 | endoplasmic reticulum | - | LOC100773095 | -
FAE224: fatty-acyl-CoA elongase (n-C22:4CoA) | H+ + c20:4-coa + malonyl-coa => co2 + CoA + 3-oxo-cis-15-tetracosaenoyl-coa | endoplasmic reticulum | - | Elovl5 or Elovl2 | -
RE3151R | H+ + c20:4-coa + malonyl-coa => co2 + CoA + (7Z,10Z,13Z,16Z)-3-oxodocosatetraenoyl-CoA(4-) | endoplasmic reticulum | - | Elovl1 or Elovl2 or Elovl3 or Elovl4 or Elovl5 or LOC100763438 or Elovl7 | -
RE3152R | H+ + NADPH + (7Z,10Z,13Z,16Z)-3-oxodocosatetraenoyl-CoA(4-) <=> NADP+ + 3(s)-hydroxy-docosa-7,10,13,16-all-cis-tetraenoyl-coa | endoplasmic reticulum | - | Tecr | -
r0441: arachidonoyl-CoA:L-carnitine O-arachidonoyltransferase | c20:4-coa + l-carnitine <=> CoA + c20:4 carnitine | endoplasmic reticulum | - | Cpt1a and Cpt2 | -
RE3104R: RE3104 | H+ + NADPH + (2E,8Z,11Z,14Z)-icosatetraenoyl-CoA(4-) <=> NADP+ + dihomo-gamma-linolenyl coenzyme a | endoplasmic reticulum | - | Tecr | -
RE3165R | H+ + dihomo-gamma-linolenyl coenzyme a + malonyl-coa => co2 + CoA + 3-oxo-docosa-cis,cis,cis-10,13,16-trienoyl coenzyme a | endoplasmic reticulum | - | Elovl1 or Elovl2 or Elovl3 or Elovl4 or Elovl5 or LOC100763438 or Elovl7 | -
RE3166R | H+ + NADPH + 3-oxo-docosa-cis,cis,cis-10,13,16-trienoyl coenzyme a <=> NADP+ + 3(s)-hydroxy-10,13,16-all-cis-docosatrienoyl coenzyme a | endoplasmic reticulum | - | Tecr | -
RE3167R | 3(s)-hydroxy-10,13,16-all-cis-docosatrienoyl coenzyme a <=> h2o + trans,cis,cis,cis-2,10,13,16-docosatetraenoyl coenzyme a | endoplasmic reticulum | - | Ehhadh | -
RE3168R | H+ + NADPH + trans,cis,cis,cis-2,10,13,16-docosatetraenoyl coenzyme a <=> NADP+ + 10z,13z,16z-docosatrienoyl coenzyme a | endoplasmic reticulum | - | Tecr | -
HMR_3001: Long-Chain-Fatty-Acid Coenzyme A Ligase | CoA + (4z,7z,10z,13z,16z)-docosa-4,7,10,13,16-pentaenoic acid + atp c10h12n5o13p3 <=> amp c10h12n5o7p + docosa-4,7,10,13,16-pentaenoyl coenzyme a + diphosphate | endoplasmic reticulum | - | Acsl4 or Acsbg1 or Acsl3 or Acsbg2 or Slc27a2 or Acsl1 or Acsl6 or Acsl5 | -
HMR_3002: Long-Chain-Fatty-Acid Coenzyme A Ligase | CoA + 11z,14z-eicosadienoic acid + atp c10h12n5o13p3 <=> amp c10h12n5o7p + (11z,14z)-icosadienoyl coenzyme a + diphosphate | endoplasmic reticulum | - | Acsl4 or Acsbg1 or Acsl3 or Acsbg2 or Slc27a2 or Acsl1 or Acsl6 or Acsl5 | -
HMR_3003: Long-Chain-Fatty-Acid Coenzyme A Ligase | CoA + 13z,16z-docosadienoic acid + atp c10h12n5o13p3 <=> amp c10h12n5o7p + 13z,16z-docosadienoyl coenzyme a + diphosphate | endoplasmic reticulum | - | Acsl4 or Acsbg1 or Acsl3 or Acsbg2 or Slc27a2 or Acsl1 or Acsl6 or Acsl5 | -
HMR_3057: Acyl Coenzyme A Oxidase | o2 + hexacosanoyl coa n c260coa c47h82n7o17p3s => hydrogen peroxide + (2e)-hexacosenoyl coenzyme a | peroxisome | - | Acox3 or Acox1 | -
HMR_3058: Enoyl Coenzyme A Hydratase | h2o + (2e)-hexacosenoyl coenzyme a => 3-hydroxyhexacosanoyl coenzyme a | peroxisome | - | Ehhadh | -
HMR_3059: 3-Hydroxyacyl Coenzyme A Dehydrogenase | NAD+ + 3-hydroxyhexacosanoyl coenzyme a => H+ + NADH + 3 oxohexacosyl coa c47h80n7o18p3s | peroxisome | - | Ehhadh or Hsd17b4 | -